AGORA2 Escherichia coli 88 1467: O-glycan degradation
Organism: Escherichia coli 88 1467
5 reactions and 3 genes.

1. GD1b synthase
   CMP-N-acetyl-beta-neuraminate(2-) + ganglioside GM1 <-> CMP + GD1b + H+  (cytosol)
   Genes: WP_000347215.1 or BD99_RS21675

2. GD2 synthase
   N-Acetyl-D-galactosaminyl-1,4-beta-N-acetylneuraminyl-2,3-alpha-D- galactosyl-1,4-beta-D-glucosylceramide + CMP-N-acetyl-beta-neuraminate(2-) <-> CMP + GD2 + H+  (cytosol)
   Genes: WP_000347215.1 or BD99_RS21675

3. GQ1 synthase
   CMP-N-acetyl-beta-neuraminate(2-) + GT1a <-> CMP + GQ1 + H+  (cytosol)
   Genes: WP_000347215.1 or BD99_RS21675

4. GT1b synthase
   CMP-N-acetyl-beta-neuraminate(2-) + N-acetylneuraminosyl-D-galactosyl-N-acetyl-D-galactosaminyl-(N-acetylneuraminosyl)-D-galactosyl-D-glucosylceramide dianion <-> CMP + GT1b + H+  (cytosol)
   Genes: BD99_RS21675 or WP_000347215.1

5. Sialidase, Cytosol (Neu2)
   GT1b + H2O -> N-acetylneuraminate + GD1b  (cytosol)
   Genes: WP_000871478.1

Genes: WP_000347215.1, BD99_RS21675, WP_000871478.1